Pathway: 2-Oxocarboxylic acid metabolism - Phytohabitans flavus
KEGG pathway pfla01210
Organism: Phytohabitans flavus (Prokaryotes > Bacteria > Actinomycetota > Phytohabitans)
The steps and any description are KEGG's general ones. This genome's genes are matched to them by orthology.
Class: Pathway map

2-Oxocarboxylic acids, also called 2-oxo acids and alpha-keto acids, are the most elementary set of metabolites that includes pyruvate (2-oxopropanoate), 2-oxobutanoate, oxaloacetate (2-oxosuccinate) and 2-oxoglutarate. This diagram illustrates the architecture of chain extension and modification reaction modules for 2-oxocarboxylic acids. The chain extension module RM001 is a tricarboxylic pathway where acetyl-CoA derived carbon is used to extend the chain length by one. The chain modification modules RM002 (including RM032) and RM033, together with a reductive amination step (RC00006 or RC00036), generate basic and branched-chain amino acids, respectively. The modification module RM030 is used in the biosynthesis of glucosinolates, a class of plant secondary metabolites, for conversion to oxime followed by addition of thio-glucose moiety. Furthermore, the chain extension from 2-oxoadipate to 2-oxosuberate is followed by coenzyme B biosynthesis in methonogenic archaea.

Valine/isoleucine biosynthesis, pyruvate => valine / 2-oxobutanoate => isoleucine (module M00019, complete in this genome):
1. Pyruvate => (S)-2-Acetolactate. (S)-2-Acetolactate + CO2 <=> 2 Pyruvate (R00226, EC 2.2.1.6). Catalysed by acetolactate synthase I/II/III large subunit: ilvB_1 (Pflav_021350), Pflav_043100, ilvB_3 (Pflav_052750), ilvB_4 (Pflav_085080); acetolactate synthase I/III small subunit: ilvH (Pflav_085090).
2. (S)-2-Acetolactate <=> 3-Hydroxy-3-methyl-2-oxobutanoic acid (R05071, EC 1.1.1.86). Catalysed by ketol-acid reductoisomerase: ilvC (Pflav_085100).
3. 3-Hydroxy-3-methyl-2-oxobutanoic acid => (R)-2,3-Dihydroxy-3-methylbutanoate. (R)-2,3-Dihydroxy-3-methylbutanoate + NADP+ <=> 3-Hydroxy-3-methyl-2-oxobutanoic acid + NADPH + H+ (R04440, EC 1.1.1.86). Catalysed by ketol-acid reductoisomerase: ilvC.
  Alternative to steps 2-3: (S)-2-Acetolactate => (R)-2,3-Dihydroxy-3-methylbutanoate. (R)-2,3-Dihydroxy-3-methylbutanoate + NADP+ <=> (S)-2-Acetolactate + NADPH + H+ (R04439, EC 1.1.1.86). Catalysed by ketol-acid reductoisomerase: ilvC.
4. (R)-2,3-Dihydroxy-3-methylbutanoate => 3-Methyl-2-oxobutanoic acid. (R)-2,3-Dihydroxy-3-methylbutanoate <=> 3-Methyl-2-oxobutanoic acid + H2O (R04441, EC 4.2.1.9). Catalysed by dihydroxy-acid dehydratase: ilvD_2 (Pflav_085060).
5. 3-Methyl-2-oxobutanoic acid <=> L-Valine. L-Valine + 2-Oxoglutarate <=> 3-Methyl-2-oxobutanoic acid + L-Glutamate (R01214, EC 2.6.1.42). Catalysed by branched-chain amino acid aminotransferase: ilvE2 (Pflav_025360), Pflav_085170.
6. New starting compound: 2-Oxobutanoate => (S)-2-Aceto-2-hydroxybutanoate. Pyruvate + 2-Oxobutanoate <=> (S)-2-Aceto-2-hydroxybutanoate + CO2 (R08648, EC 2.2.1.6). Catalysed by acetolactate synthase I/II/III large subunit: ilvB_1, Pflav_043100, ilvB_3, ilvB_4; acetolactate synthase I/III small subunit: ilvH.
7. (S)-2-Aceto-2-hydroxybutanoate <=> (R)-3-Hydroxy-3-methyl-2-oxopentanoate (R05069, EC 1.1.1.86). Catalysed by ketol-acid reductoisomerase: ilvC.
8. (R)-3-Hydroxy-3-methyl-2-oxopentanoate => (R)-2,3-Dihydroxy-3-methylpentanoate. (R)-2,3-Dihydroxy-3-methylpentanoate + NADP+ <=> (R)-3-Hydroxy-3-methyl-2-oxopentanoate + NADPH + H+ (R05068, EC 1.1.1.86). Catalysed by ketol-acid reductoisomerase: ilvC.
9. (R)-2,3-Dihydroxy-3-methylpentanoate => (S)-3-Methyl-2-oxopentanoic acid. (R)-2,3-Dihydroxy-3-methylpentanoate <=> (S)-3-Methyl-2-oxopentanoic acid + H2O (R05070, EC 4.2.1.9). Catalysed by dihydroxy-acid dehydratase: ilvD_2.
10. (S)-3-Methyl-2-oxopentanoic acid <=> L-Isoleucine. L-Isoleucine + 2-Oxoglutarate <=> (S)-3-Methyl-2-oxopentanoic acid + L-Glutamate (R02199, EC 2.6.1.42). Catalysed by branched-chain amino acid aminotransferase: ilvE2, Pflav_085170.

Citrate cycle, first carbon oxidation, oxaloacetate => 2-oxoglutarate (module M00010, complete in this genome):
1. Oxaloacetate + Acetyl-CoA => Citrate. Citrate + CoA <=> Acetyl-CoA + H2O + Oxaloacetate (R00351, EC 2.3.3.1). Catalysed by citrate synthase: gltA (Pflav_036850), Pflav_075560.
2. Citrate => Isocitrate. Citrate <=> cis-Aconitate + H2O (R01325, EC 4.2.1.3). Catalysed by aconitate hydratase: acnA (Pflav_049320). Then: Isocitrate <=> cis-Aconitate + H2O (R01900, EC 4.2.1.3). Catalysed by aconitate hydratase: acnA. Alternatively: Citrate <=> Isocitrate (R01324, EC 4.2.1.3). Catalysed by aconitate hydratase: acnA.
3. Isocitrate => 2-Oxoglutarate. Isocitrate + NADP+ <=> Oxalosuccinate + NADPH + H+ (R01899, EC 1.1.1.42). Catalysed by isocitrate dehydrogenase: icd (Pflav_079150). Then: Oxalosuccinate <=> 2-Oxoglutarate + CO2 (R00268, EC 1.1.1.42). Catalysed by isocitrate dehydrogenase: icd. Alternatively: Isocitrate + NADP+ <=> 2-Oxoglutarate + CO2 + NADPH + H+ (R00267, EC 1.1.1.42). Catalysed by isocitrate dehydrogenase: icd.

Leucine biosynthesis, 2-oxoisovalerate => 2-oxoisocaproate (module M00432, complete in this genome):
1. 3-Methyl-2-oxobutanoic acid + Acetyl-CoA => alpha-Isopropylmalate. alpha-Isopropylmalate + CoA <=> Acetyl-CoA + 3-Methyl-2-oxobutanoic acid + H2O (R01213, EC 2.3.3.13). Catalysed by 2-isopropylmalate synthase: leuA_1 (Pflav_068150), leuA_2 (Pflav_085200).
2. alpha-Isopropylmalate => (2R,3S)-3-Isopropylmalate. alpha-Isopropylmalate <=> 2-Isopropylmaleate + H2O (R03968, EC 4.2.1.33). Catalysed by 3-isopropylmalate/(R)-2-methylmalate dehydratase large subunit: leuC (Pflav_085420); 3-isopropylmalate/(R)-2-methylmalate dehydratase small subunit: leuD (Pflav_085430). Then: (2R,3S)-3-Isopropylmalate <=> 2-Isopropylmaleate + H2O (R04001, EC 4.2.1.33). Catalysed by 3-isopropylmalate/(R)-2-methylmalate dehydratase large subunit: leuC; 3-isopropylmalate/(R)-2-methylmalate dehydratase small subunit: leuD.
3. (2R,3S)-3-Isopropylmalate => 4-Methyl-2-oxopentanoate. (2R,3S)-3-Isopropylmalate + NAD+ <=> (2S)-2-Isopropyl-3-oxosuccinate + NADH + H+ (R04426, EC 1.1.1.85). Catalysed by 3-isopropylmalate dehydrogenase: leuB (Pflav_085160). Then: 4-Methyl-2-oxopentanoate + CO2 <=> (2S)-2-Isopropyl-3-oxosuccinate (R01652). Non-enzymatic.

Ornithine biosynthesis, glutamate => ornithine (module M00028, partly present):
1. L-Glutamate => N-Acetyl-L-glutamate. Acetyl-CoA + L-Glutamate <=> CoA + N-Acetyl-L-glutamate (R00259, EC 2.3.1.1). Catalysed by amino-acid N-acetyltransferase: Pflav_079540; glutamate N-acetyltransferase / amino-acid N-acetyltransferase: argJ (Pflav_007350); N-acetylglutamate synthase: Pflav_062820.
2. N-Acetyl-L-glutamate => N-Acetyl-L-glutamate 5-phosphate. Reaction R02649. No gene is listed for this step.
3. N-Acetyl-L-glutamate 5-phosphate => N-Acetyl-L-glutamate 5-semialdehyde. N-Acetyl-L-glutamate 5-semialdehyde + Orthophosphate + NADP+ <=> N-Acetyl-L-glutamate 5-phosphate + NADPH + H+ (R03443, EC 1.2.1.38). Catalysed by N-acetyl-gamma-glutamyl-phosphate reductase: argC (Pflav_007340).
4. N-Acetyl-L-glutamate 5-semialdehyde => N-Acetylornithine. N-Acetylornithine + 2-Oxoglutarate <=> N-Acetyl-L-glutamate 5-semialdehyde + L-Glutamate (R02283, EC 2.6.1.11). Catalysed by acetylornithine/N-succinyldiaminopimelate aminotransferase: Pflav_004630, Pflav_006930, Pflav_007370.
5. N-Acetylornithine => L-Ornithine. N-Acetylornithine + L-Glutamate <=> L-Ornithine + N-Acetyl-L-glutamate (R02282, EC 2.3.1.35). Catalysed by glutamate N-acetyltransferase / amino-acid N-acetyltransferase: argJ.

Ectoine biosynthesis, aspartate => ectoine (module M00033, partly present):
1. L-Aspartate => 4-Phospho-L-aspartate. ATP + L-Aspartate <=> ADP + 4-Phospho-L-aspartate (R00480, EC 2.7.2.4). Catalysed by aspartate kinase: Pflav_068120.
2. 4-Phospho-L-aspartate => L-Aspartate 4-semialdehyde. L-Aspartate 4-semialdehyde + Orthophosphate + NADP+ <=> 4-Phospho-L-aspartate + NADPH + H+ (R02291, EC 1.2.1.11). Catalysed by aspartate-semialdehyde dehydrogenase: asd_1 (Pflav_037690), asd_2 (Pflav_068110).
3. L-Aspartate 4-semialdehyde => L-2,4-Diaminobutanoate. L-Glutamate + L-Aspartate 4-semialdehyde <=> 2-Oxoglutarate + L-2,4-Diaminobutanoate (R06977, EC 2.6.1.76). Catalysed by diaminobutyrate-2-oxoglutarate transaminase: Pflav_014850, Pflav_059330.
4. L-2,4-Diaminobutanoate => N(gamma)-Acetyldiaminobutyrate. Reaction R06978. No gene is listed for this step.
5. N(gamma)-Acetyldiaminobutyrate => Ectoine. Reaction R06979. No gene is listed for this step.

Isoleucine biosynthesis, pyruvate => 2-oxobutanoate (module M00535, partly present):
1. Pyruvate => (R)-2-Methylmalate. Reaction R07399. No gene is listed for this step.
2. (R)-2-Methylmalate => 2-Methylmaleate. (R)-2-Methylmalate <=> 2-Methylmaleate + H2O (R03896, EC 4.2.1.35). Catalysed by 3-isopropylmalate/(R)-2-methylmalate dehydratase large subunit: leuC; 3-isopropylmalate/(R)-2-methylmalate dehydratase small subunit: leuD.
3. 2-Methylmaleate => D-erythro-3-Methylmalate. 2-Methylmaleate + H2O <=> D-erythro-3-Methylmalate (R03898, EC 4.2.1.35). Catalysed by 3-isopropylmalate/(R)-2-methylmalate dehydratase large subunit: leuC; 3-isopropylmalate/(R)-2-methylmalate dehydratase small subunit: leuD.
4. D-erythro-3-Methylmalate => 2-Oxobutanoate. 2-Oxobutanoate + CO2 + NADH + H+ <=> D-erythro-3-Methylmalate + NAD+ (R00994, EC 1.1.1.85). Catalysed by 3-isopropylmalate dehydrogenase: leuB.

Further reactions:
  2-Oxoglutarate => Succinyl-CoA. 2 Reduced ferredoxin + Succinyl-CoA + CO2 + 2 H+ <=> 2 Oxidized ferredoxin + 2-Oxoglutarate + CoA (R01197, EC 1.2.7.11, 1.2.7.3). Catalysed by 2-oxoglutarate/2-oxoacid ferredoxin oxidoreductase subunit alpha: Pflav_065320; 2-oxoglutarate/2-oxoacid ferredoxin oxidoreductase subunit beta: Pflav_065330.
  2-Oxoglutarate => Succinyl-CoA. 2-Oxoglutarate + CoA + NAD+ <=> Succinyl-CoA + CO2 + NADH + H+ (R08549, EC 1.2.1.105). Catalysed by dihydrolipoyl dehydrogenase: pdhD_1 (Pflav_036690), pdhD_2 (Pflav_053760); multifunctional 2-oxoglutarate metabolism enzyme: kgd (Pflav_081390).
  2-Oxoadipate => Glutaryl-CoA. 2-Oxoadipate + CoA + NAD+ <=> Glutaryl-CoA + CO2 + NADH + H+ (R01933, EC 1.2.1.-). Catalysed by dihydrolipoyl dehydrogenase: pdhD_1, pdhD_2.
  2-Oxoadipate <=> L-2-Aminoadipate. L-2-Aminoadipate + 2-Oxoglutarate <=> 2-Oxoadipate + L-Glutamate (R01939, EC 2.6.1.39). Catalysed by 2-aminoadipate transaminase: Pflav_070030, Pflav_071100.
  Pyruvate => Acetyl-CoA. Pyruvate + CoA + NAD+ <=> Acetyl-CoA + CO2 + NADH + H+ (R00209, EC 1.2.1.104). Catalysed by pyruvate dehydrogenase E1 component: Pflav_054470; dihydrolipoyl dehydrogenase: pdhD_1, pdhD_2; pyruvate dehydrogenase E2 component (dihydrolipoyllysine-residue acetyltransferase): sucB (Pflav_053780).
  Pyruvate => Acetyl-CoA. 2 Reduced ferredoxin + Acetyl-CoA + CO2 + 2 H+ <=> 2 Oxidized ferredoxin + Pyruvate + CoA (R01196, EC 1.2.7.11). Catalysed by 2-oxoglutarate/2-oxoacid ferredoxin oxidoreductase subunit alpha: Pflav_065320; 2-oxoglutarate/2-oxoacid ferredoxin oxidoreductase subunit beta: Pflav_065330.
  3-Methyl-2-oxobutanoic acid => 2-Methylpropanoyl-CoA. 3-Methyl-2-oxobutanoic acid + CoA + NAD+ <=> 2-Methylpropanoyl-CoA + CO2 + NADH + H+ (R01210, EC 1.2.1.25). Catalysed by 2-oxoisovalerate dehydrogenase E1 component subunit alpha: Pflav_022340, pdhA (Pflav_069090); 2-oxoisovalerate dehydrogenase E1 component subunit beta: Pflav_022360, pdhB (Pflav_069100); dihydrolipoyl dehydrogenase: pdhD_1, pdhD_2; 2-oxoisovalerate dehydrogenase E2 component (dihydrolipoyl transacylase): Pflav_022370, Pflav_069110; 2-oxoisovalerate dehydrogenase E1 component: Pflav_054400.
  2-Oxobutanoate <=> (S)-2-Aminobutanoate. (S)-2-Aminobutanoate + 2-Oxoglutarate <=> 2-Oxobutanoate + L-Glutamate (R10991, EC 2.6.1.42). Catalysed by branched-chain amino acid aminotransferase: ilvE2, Pflav_085170.
  (S)-3-Methyl-2-oxopentanoic acid => (S)-2-Methylbutanoyl-CoA. (S)-3-Methyl-2-oxopentanoic acid + CoA + NAD+ <=> (S)-2-Methylbutanoyl-CoA + CO2 + NADH + H+ (R03171, EC 1.2.1.25). Catalysed by 2-oxoisovalerate dehydrogenase E1 component subunit alpha: Pflav_022340, pdhA; 2-oxoisovalerate dehydrogenase E1 component subunit beta: Pflav_022360, pdhB; dihydrolipoyl dehydrogenase: pdhD_1, pdhD_2; 2-oxoisovalerate dehydrogenase E2 component (dihydrolipoyl transacylase): Pflav_022370, Pflav_069110; 2-oxoisovalerate dehydrogenase E1 component: Pflav_054400.
  alpha-Isopropylmalate => (2R,3S)-3-Isopropylmalate. (2R,3S)-3-Isopropylmalate <=> alpha-Isopropylmalate (R10170, EC 4.2.1.33). Catalysed by 3-isopropylmalate/(R)-2-methylmalate dehydratase large subunit: leuC; 3-isopropylmalate/(R)-2-methylmalate dehydratase small subunit: leuD.
  (2R,3S)-3-Isopropylmalate => 4-Methyl-2-oxopentanoate. (2R,3S)-3-Isopropylmalate + NAD+ <=> 4-Methyl-2-oxopentanoate + CO2 + NADH + H+ (R10052, EC 1.1.1.85). Catalysed by 3-isopropylmalate dehydrogenase: leuB.
  4-Methyl-2-oxopentanoate <=> L-Leucine. L-Leucine + 2-Oxoglutarate <=> 4-Methyl-2-oxopentanoate + L-Glutamate (R01090, EC 2.6.1.42). Catalysed by branched-chain amino acid aminotransferase: ilvE2, Pflav_085170.
  4-Methyl-2-oxopentanoate => 3-Methylbutanoyl-CoA. 4-Methyl-2-oxopentanoate + CoA + NAD+ <=> 3-Methylbutanoyl-CoA + CO2 + NADH + H+ (R01651, EC 1.2.1.25). Catalysed by 2-oxoisovalerate dehydrogenase E1 component subunit alpha: Pflav_022340, pdhA; 2-oxoisovalerate dehydrogenase E1 component subunit beta: Pflav_022360, pdhB; dihydrolipoyl dehydrogenase: pdhD_1, pdhD_2; 2-oxoisovalerate dehydrogenase E2 component (dihydrolipoyl transacylase): Pflav_022370, Pflav_069110; 2-oxoisovalerate dehydrogenase E1 component: Pflav_054400.
  L-Alanine <=> Pyruvate. L-Alanine + Glyoxylate <=> Pyruvate + Glycine (R00369, EC 2.6.1.-). Catalysed by 2-aminoadipate transaminase: Pflav_070030, Pflav_071100.
  2-(2'-Methylthio)ethylmalic acid <=> 3-(2'-Methylthio)ethylmalic acid (R08620, EC 4.2.1.170). Catalysed by 3-isopropylmalate/(R)-2-methylmalate dehydratase large subunit: leuC.
  Links 2-Oxo-5-methylthiopentanoic acid and Homomethionine. 2-Oxo-5-methylthiopentanoic acid + L-Amino acid <=> Homomethionine + 2-Oxo acid (R08622, EC 2.6.1.-). Catalysed by branched-chain amino acid aminotransferase: ilvE2, Pflav_085170.
  2-(3'-Methylthio)propylmalic acid <=> 3-(3'-Methylthio)propylmalic acid (R08624, EC 4.2.1.170). Catalysed by 3-isopropylmalate/(R)-2-methylmalate dehydratase large subunit: leuC.
  Links 2-Oxo-6-methylthiohexanoic acid and Dihomomethionine. 2-Oxo-6-methylthiohexanoic acid + L-Amino acid <=> Dihomomethionine + 2-Oxo acid (R08626, EC 2.6.1.-). Catalysed by branched-chain amino acid aminotransferase: ilvE2, Pflav_085170.
  2-(4'-Methylthio)butylmalic acid <=> 3-(4'-Methylthio)butylmalic acid (R08628, EC 4.2.1.170). Catalysed by 3-isopropylmalate/(R)-2-methylmalate dehydratase large subunit: leuC.
  2-(5'-Methylthio)pentylmalic acid <=> 3-(5'-Methylthio)pentylmalic acid (R08634, EC 4.2.1.170). Catalysed by 3-isopropylmalate/(R)-2-methylmalate dehydratase large subunit: leuC.
  2-(6'-Methylthio)hexylmalic acid <=> 3-(6'-Methylthio)hexylmalic acid (R08641, EC 4.2.1.170). Catalysed by 3-isopropylmalate/(R)-2-methylmalate dehydratase large subunit: leuC.
  2-(7'-Methylthio)heptylmalic acid <=> 3-(7'-Methylthio)heptylmalic acid (R08645, EC 4.2.1.170). Catalysed by 3-isopropylmalate/(R)-2-methylmalate dehydratase large subunit: leuC.

Modules complete in this genome:
  Valine/isoleucine biosynthesis, pyruvate => valine / 2-oxobutanoate => isoleucine (M00019)
  Citrate cycle, first carbon oxidation, oxaloacetate => 2-oxoglutarate (M00010)
  Citrate cycle, second carbon oxidation, 2-oxoglutarate => oxaloacetate (M00011)
  Leucine biosynthesis, 2-oxoisovalerate => 2-oxoisocaproate (M00432)
  Pyruvate oxidation, pyruvate => acetyl-CoA (M00307)
